Lysine degradation in Thermaerobacter marianensis DSM 12885
Subsystem of KBase model GCF_000184705.1, a genome-scale metabolic model of Thermaerobacter marianensis DSM 12885. It holds 3 reactions and 6 genes.
The model file names no subsystems; reactions are grouped by the subsystem or pathway that their identifiers have in BiGG, VMH, KEGG or MetaCyc, so a group may be only a fragment of its pathway.

reaction | equation | compartment | EC | gene rule | PMID
6-Amino-2-oxohexanoate cyclation | 2-Oxo-6-aminocaproate → H2O + H+ + delta1-Piperideine-2-carboxylate | cytosol | - | - | -
L-Lysine 2,3-aminomutase | L-Lysine ⇌ L-beta-Lysine | cytosol | 5.4.3.2 | TMAR_RS02195 | -
Butanoyl-CoA:(acceptor) 2,3-oxidoreductase | NADH + H+ + Crotonyl-CoA → NAD + Butyryl-CoA | cytosol | 1.3.1.44, 1.3.8.1 | TMAR_RS06770 and TMAR_RS05350 and TMAR_RS06400 and TMAR_RS04615 and TMAR_RS12245 | -